PWY-8413 in Enterobacter hormaechei
Subsystem of Enterobacter-Hormaechei (paromita98/RECONSTRUCTION-OF-GENOME-SCALE-METABOLIC-MODEL), a genome-scale metabolic model of Enterobacter hormaechei. It holds 25 reactions and 1 gene.

reaction | equation | compartment | EC | gene rule | PMID
Phosphatidylcholine 2-acylhydrolase | H2O + Lecithin <=> H+ + Carboxylic acid + 2-Lysolecithin | cytosol | 3.1.1.4 | NZ_CP035385_1_196952_197818 | -
Plasmenylethanolamine 2-acylhydrolase | H2O + Plasmenylethanolamine <=> H+ + Carboxylic acid + 1-Alkenylglycerophosphoethanolamine | cytosol | 3.1.1.4 | NZ_CP035385_1_196952_197818 | -
Plasmanylcholine 2-acylhydrolase | H2O + 1-Radyl-2-acyl-sn-glycero-3-phosphocholine <=> H+ + Carboxylic acid + 1-Alkyl-sn-glycero-3-phosphocholine | cytosol | 3.1.1.4 | NZ_CP035385_1_196952_197818 | -
Plasmenylcholine 2-acylhydrolase | H2O + Plasmenylcholine <=> H+ + Carboxylic acid + 1-Alkenylglycerophosphocholine | cytosol | 3.1.1.4 | NZ_CP035385_1_196952_197818 | -
Plasmenylcholine 2-acylhydrolase | H2O + Plasmenylcholine <=> H+ + 1-Alkenylglycerophosphocholine + Alkanate | cytosol | 3.1.1.4 | NZ_CP035385_1_196952_197818 | -
Phospholipase A2 (phosphatidate, n-C12:0) (periplasm) | H2O + 1,2-didodecanoyl-sn-glycerol 3-phosphate => 2 H+ + ddca + 1-dodecanoyl-sn-glycerol 3-phosphate | cytosol | 3.1.1.4 | NZ_CP035385_1_196952_197818 | -
Phospholipase A2 (phosphatidate, n-C14:0) (periplasm) | H2O + 1,2-ditetradecanoyl-sn-glycerol 3-phosphate => 2 H+ + Myristic acid + 1-tetradecanoyl-sn-glycerol 3-phosphate | cytosol | 3.1.1.4 | NZ_CP035385_1_196952_197818 | -
Phospholipase A2 (phosphatidate, n-C14:1) (periplasm) | H2O + 1,2-ditetradec-7-enoyl-sn-glycerol 3-phosphate => H+ + 1-tetradec-7-enoyl-sn-glycerol 3-phosphate + tetradecenoate | cytosol | 3.1.1.4 | NZ_CP035385_1_196952_197818 | -
Phospholipase A2 (phosphatidate, n-C16:0) (periplasm) | H2O + 1,2-dihexadecanoyl-sn-glycerol 3-phosphate => H+ + Palmitate + 1-hexadecanoyl-sn-glycerol 3-phosphate | cytosol | 3.1.1.4 | NZ_CP035385_1_196952_197818 | -
Phospholipase A2 (phosphatidate, n-C16:1) (periplasm) | H2O + 1,2-dihexadec-9-enoyl-sn-glycerol 3-phosphate => H+ + 1-hexadec-9-enoyl-sn-glycerol 3-phosphate + hexadecenoate | cytosol | 3.1.1.4 | NZ_CP035385_1_196952_197818 | -
Phospholipase A2 (phosphatidate, n-C18:0) (periplasm) | H2O + 1,2-dioctadecanoyl-sn-glycerol 3-phosphate => 2 H+ + 1-octadecanoyl-sn-glycerol 3-phosphate + ocdca | cytosol | 3.1.1.4 | NZ_CP035385_1_196952_197818 | -
Phospholipase A2 (phosphatidate, n-C18:1) (periplasm) | H2O + 1,2-dioctadec-11-enoyl-sn-glycerol 3-phosphate => H+ + 1-octadec-11-enoyl-sn-glycerol 3-phosphate + octadecenoate | cytosol | 3.1.1.4 | NZ_CP035385_1_196952_197818 | -
Phospholipase A2 (phosphatidylethanolamine, n-C12:0) (periplasm) | H2O + phosphatidylethanolamine didodecanoyl => H+ + ddca + 1-Acyl-sn-glycero-3-phosphoethanolamine dodecanoyl | cytosol | 3.1.1.4 | NZ_CP035385_1_196952_197818 | -
Phospholipase A2 (phosphatidylethanolamine, n-C14:0) (periplasm) | H2O + phosphatidylethanolamine ditetradecanoyl => H+ + Myristic acid + 1-Acyl-sn-glycero-3-phosphoethanolamine tetradecanoyl | cytosol | 3.1.1.4 | NZ_CP035385_1_196952_197818 | -
Phospholipase A2 (phosphatidylethanolamine, n-C14:1) (periplasm) | H2O + phosphatidylethanolamine ditetradec-7-enoyl => H+ + tetradecenoate + 1-Acyl-sn-glycero-3-phosphoethanolamine tetradec-7-enoyl | cytosol | 3.1.1.4 | NZ_CP035385_1_196952_197818 | -
Phospholipase A2 (phosphatidylethanolamine, n-C16:0) (periplasm) | H2O + phosphatidylethanolamine dihexadecanoyl => H+ + Palmitate + 1-Acyl-sn-glycero-3-phosphoethanolamine hexadecanoyl | cytosol | 3.1.1.4 | NZ_CP035385_1_196952_197818 | -
Phospholipase A2 (phosphatidylethanolamine, n-C16:1) (periplasm) | H2O + phosphatidylethanolamine dihexadec-9enoyl => H+ + hexadecenoate + 1-Acyl-sn-glycero-3-phosphoethanolamine hexadec-9-enoyl | cytosol | 3.1.1.4 | NZ_CP035385_1_196952_197818 | -
Phospholipase A2 (phosphatidylethanolamine, n-C18:1) (periplasm) | H2O + phosphatidylethanolamine dioctadec-11-enoyl => H+ + octadecenoate + L-2-Lysophosphatidylethanolamine | cytosol | 3.1.1.4 | NZ_CP035385_1_196952_197818 | -
Phospholipase A2 (phosphatidylglycerol, n-C12:0) (periplasm) | H2O + Phosphatidylglycerol didodecanoyl => H+ + ddca + 1-Acyl-sn-glycero-3-phosphoglycerol dodecanoyl | cytosol | 3.1.1.4 | NZ_CP035385_1_196952_197818 | -
Phospholipase A2 (phosphatidylglycerol, n-C14:0) (periplasm) | H2O + Phosphatidylglycerol ditetradecanoyl => H+ + Myristic acid + 1-Acyl-sn-glycero-3-phosphoglycerol tetradecanoyl | cytosol | 3.1.1.4 | NZ_CP035385_1_196952_197818 | -
Phospholipase A2 (phosphatidylglycerol, n-C14:1) (periplasm) | H2O + Phosphatidylglycerol ditetradec-7-enoyl => H+ + tetradecenoate + 1-Acyl-sn-glycero-3-phosphoglycerol tetradec-7-enoyl | cytosol | 3.1.1.4 | NZ_CP035385_1_196952_197818 | -
Phospholipase A2 (phosphatidylglycerol, n-C16:0) (periplasm) | H2O + Phosphatidylglycerol dihexadecanoyl => H+ + Palmitate + 1-Acyl-sn-glycero-3-phosphoglycerol hexadecanoyl | cytosol | 3.1.1.4 | NZ_CP035385_1_196952_197818 | -
Phospholipase A2 (phosphatidylglycerol, n-C16:1) (periplasm) | H2O + Phosphatidylglycerol dihexadec-9-enoyl => H+ + hexadecenoate + 1-Acyl-sn-glycero-3-phosphoglycerol hexadec-9-enoyl | cytosol | 3.1.1.4 | NZ_CP035385_1_196952_197818 | -
Phospholipase A2 (phosphatidylglycerol, n-C18:0) (periplasm) | H2O + Phosphatidylglycerol dioctadecanoyl => H+ + ocdca + 1-Acyl-sn-glycero-3-phosphoglycerol octadecanoyl | cytosol | 3.1.1.4 | NZ_CP035385_1_196952_197818 | -
Phospholipase A2 (phosphatidylglycerol, n-C18:1) (periplasm) | H2O + Phosphatidylglycerol dioctadec-11-enoyl => H+ + octadecenoate + 1-Acyl-sn-glycero-3-phosphoglycerol octadec-11-enoyl | cytosol | 3.1.1.4 | NZ_CP035385_1_196952_197818 | -